A KEGG organism pathway
Organism: Corynebacterium phocae (Prokaryotes > Bacteria > Actinomycetota > Corynebacterium)
The steps and any description are KEGG's general ones. This genome's genes are matched to them by orthology.

## Reactions
Nitrite => Nitric oxide. Nitric oxide + H2O + Ferricytochrome c <=> Nitrite + Ferrocytochrome c + H+ (R00783, EC 1.7.2.1). Catalysed by nitrite reductase (NO-forming): CPHO_07585.
Nitrite => Nitric oxide. Nitric oxide + H2O + Oxidized azurin <=> Nitrite + Reduced azurin + H+ (R00785, EC 1.7.2.1). Catalysed by nitrite reductase (NO-forming): CPHO_07585.

The pathway described above: Nitrogen cycle - Corynebacterium phocae
KEGG pathway cpho01310
Class: Pathway map
